One subsystem of AGORA2 Ralstonia pickettii NBRC 102503, a genome-scale metabolic model of Ralstonia pickettii NBRC 102503, version 2.01: 10 reactions and 23 genes.

1. Acetoacetyl Coenzyme A:Acetate Coa-Transferase, EC 6.2.1.16
   Acetoacetate + ATP + CoA -> Acetoacetyl-CoA + AMP + Diphosphate  (cytosol)
   Genes: RP3_RS01890 or ((RP3_RS05320 or RP3_RS12645 or RP3_RS16300 or RP3_RS19260 or RP3_RS15705 or RP3_RS14670 or RP3_RS20640 or RP3_RS14180 or RP3_RS01445) and unknown gene)

2. Methylmalonyl-CoA mutase, EC 5.4.99.2
   Succinyl-CoA <-> (R)-methylmalonyl-CoA(5-)  (cytosol)
   Genes: RP3_RS21415

3. Acetate Coenzyme A Ligase (ADP-Forming), EC 6.2.1.13
   ATP + CoA + Propionate -> ADP + phosphate + Propanoyl-CoA  (cytosol)
   Genes: RP3_RS16210 and (RP3_RS03015 or RP3_RS19680 or RP3_RS06120)

4. 2-Methylcitrate Synthase, EC 2.3.3.5
   H2O + Oxaloacetate + Propanoyl-CoA -> 2-methylcitrate(3-) + CoA + H+  (cytosol)
   Genes: RP3_RS17075 or RP3_RS02845

5. 2-methylcitrate dehydratase, EC 4.2.1.79
   2-methylcitrate(3-) -> (Z)-but-2-ene-1,2,3-tricarboxylate + H2O  (cytosol)
   Genes: RP3_RS02850

6. 2-Methylisocitrate Dehydratase, EC 4.2.1.99
   (Z)-but-2-ene-1,2,3-tricarboxylate + H2O <-> (2S,3R)-3-hydroxybutane-1,2,3-tricarboxylate  (cytosol)
   Genes: RP3_RS20250

7. methylisocitrate lyase, EC 4.1.3.30
   (2S,3R)-3-hydroxybutane-1,2,3-tricarboxylate <-> Pyruvate + Succinate  (cytosol)
   Genes: RP3_RS20235 or RP3_RS02840

8. Phosphate acetyltransferase, EC 2.3.1.8
   phosphate + Propanoyl-CoA -> CoA + Propanoyl phosphate  (cytosol)
   Genes: RP3_RS21490

9. Propionate kinase, EC 2.7.2.1
   ADP + Propanoyl phosphate <-> ATP + Propionate  (cytosol)
   Genes: RP3_RS21495

10. Acetyl Coenzyme A Synthase (Propionate), EC 6.2.1.17
   ATP + CoA + Propionate -> AMP + Propanoyl-CoA + Diphosphate  (cytosol)
   Genes: RP3_RS16210

Subsystem: Propanoate metabolism